A KEGG organism pathway
Organism: Enterococcus faecalis DENG1 (Prokaryotes > Bacteria > Bacilli > Enterococcus)
The steps and any description are KEGG's general ones. This genome's genes are matched to them by orthology.

Reaction sequence 1:
Step 1: alpha-D-Glucose => alpha-D-Glucose 6-phosphate. ATP + alpha-D-Glucose <=> ADP + alpha-D-Glucose 6-phosphate (R01786, EC 2.7.1.2). Catalysed by glucokinase: glk (DENG_02734).
Step 2: alpha-D-Glucose 6-phosphate <=> D-Fructose 6-phosphate (R13199, EC 5.3.1.9). Catalysed by glucose-6-phosphate isomerase: gpi (DENG_01580).
Step 3: D-Fructose 6-phosphate => D-Fructose 1,6-bisphosphate. ATP + D-Fructose 6-phosphate <=> ADP + D-Fructose 1,6-bisphosphate (R00756, EC 2.7.1.11). Catalysed by 6-phosphofructokinase 1: pfk (DENG_01178).
Step 4: D-Fructose 1,6-bisphosphate <=> Glycerone phosphate + D-Glyceraldehyde 3-phosphate (R01068, EC 4.1.2.13). Catalysed by fructose-bisphosphate aldolase, class II: fba (DENG_01312).
Step 5: Glycerone phosphate <=> D-Glyceraldehyde 3-phosphate. D-Glyceraldehyde 3-phosphate <=> Glycerone phosphate (R01015, EC 5.3.1.1). Catalysed by triosephosphate isomerase (TIM): tpi (DENG_02120).
Step 6: D-Glyceraldehyde 3-phosphate <=> 3-Phospho-D-glyceroyl phosphate. D-Glyceraldehyde 3-phosphate + Orthophosphate + NAD+ <=> 3-Phospho-D-glyceroyl phosphate + NADH + H+ (R01061, EC 1.2.1.12). Catalysed by glyceraldehyde 3-phosphate dehydrogenase (phosphorylating): gapdh (DENG_01693), gapdh (DENG_02122).
Step 7: 3-Phospho-D-glyceroyl phosphate <=> 3-Phospho-D-glycerate. ATP + 3-Phospho-D-glycerate <=> ADP + 3-Phospho-D-glyceroyl phosphate (R01512, EC 2.7.2.3). Catalysed by phosphoglycerate kinase: pgk (DENG_02121).
Step 8: 3-Phospho-D-glycerate <=> 2-Phospho-D-glycerate. 2-Phospho-D-glycerate <=> 3-Phospho-D-glycerate (R01518, EC 5.4.2.11). Catalysed by 2,3-bisphosphoglycerate-dependent phosphoglycerate mutase: gpmA (DENG_00171), gpmA (DENG_00610).
Step 9: 2-Phospho-D-glycerate <=> Phosphoenolpyruvate. 2-Phospho-D-glycerate <=> Phosphoenolpyruvate + H2O (R00658, EC 4.2.1.11). Catalysed by enolase 1/2/3: eno (DENG_02118).
Step 10: Phosphoenolpyruvate => Pyruvate. ATP + Pyruvate <=> ADP + Phosphoenolpyruvate (R00200, EC 2.7.1.40). Catalysed by pyruvate kinase: pk (DENG_01179).

Reaction sequence 2:
Step 1: beta-D-Glucose 6-phosphate => D-Glucono-1,5-lactone 6-phosphate. beta-D-Glucose 6-phosphate + NADP+ <=> D-Glucono-1,5-lactone 6-phosphate + NADPH + H+ (R02736, EC 1.1.1.363, 1.1.1.49). Catalysed by glucose-6-phosphate 1-dehydrogenase: g6pd (DENG_01137). Alternatively: beta-D-Glucose 6-phosphate + NAD+ <=> D-Glucono-1,5-lactone 6-phosphate + NADH + H+ (R10907, EC 1.1.1.363). Catalysed by glucose-6-phosphate 1-dehydrogenase: g6pd.
Step 2: D-Glucono-1,5-lactone 6-phosphate => 6-Phospho-D-gluconate. D-Glucono-1,5-lactone 6-phosphate + H2O <=> 6-Phospho-D-gluconate (R02035, EC 3.1.1.31). Catalysed by 6-phosphogluconolactonase: pgl (DENG_02079).
Step 3: 6-Phospho-D-gluconate => D-Ribulose 5-phosphate. 6-Phospho-D-gluconate + NADP+ <=> D-Ribulose 5-phosphate + CO2 + NADPH + H+ (R01528, EC 1.1.1.44). Catalysed by 6-phosphogluconate dehydrogenase: pgd (DENG_01182), pgd (DENG_03029). Alternatively: 6-Phospho-D-gluconate + NAD+ <=> D-Ribulose 5-phosphate + CO2 + NADH + H+ (R10221, EC 1.1.1.343). Catalysed by 6-phosphogluconate dehydrogenase: pgd.

Reaction sequence 3:
Step 1: Pyruvate + Thiamin diphosphate => 2-(alpha-Hydroxyethyl)thiamine diphosphate. Pyruvate + Thiamin diphosphate <=> 2-(alpha-Hydroxyethyl)thiamine diphosphate + CO2 (R00014, EC 1.2.4.1). Catalysed by pyruvate dehydrogenase E1 component subunit alpha: pdha (DENG_01513); pyruvate dehydrogenase E1 component subunit beta: pdhb (DENG_01514).
Step 2: 2-(alpha-Hydroxyethyl)thiamine diphosphate + Enzyme N6-(lipoyl)lysine <=> [Dihydrolipoyllysine-residue acetyltransferase] S-acetyldihydrolipoyllysine + Thiamin diphosphate (R03270, EC 1.2.4.1). Catalysed by pyruvate dehydrogenase E1 component subunit alpha: pdha; pyruvate dehydrogenase E1 component subunit beta: pdhb.
Step 3: [Dihydrolipoyllysine-residue acetyltransferase] S-acetyldihydrolipoyllysine => Acetyl-CoA + Enzyme N6-(dihydrolipoyl)lysine. Acetyl-CoA + Enzyme N6-(dihydrolipoyl)lysine <=> CoA + [Dihydrolipoyllysine-residue acetyltransferase] S-acetyldihydrolipoyllysine (R02569, EC 2.3.1.12). Catalysed by pyruvate dehydrogenase E2 component (dihydrolipoyllysine-residue acetyltransferase): dlat (DENG_01515).
  Alternative to steps 1-3: Pyruvate => Acetyl-CoA. Pyruvate + CoA + NAD+ <=> Acetyl-CoA + CO2 + NADH + H+ (R00209, EC 1.2.1.104). Catalysed by pyruvate dehydrogenase E1 component subunit alpha: pdha; pyruvate dehydrogenase E1 component subunit beta: pdhb; dihydrolipoyl dehydrogenase: dld (DENG_01516), dld (DENG_01834); pyruvate dehydrogenase E2 component (dihydrolipoyllysine-residue acetyltransferase): dlat. Alternatively: 2 Reduced ferredoxin + Acetyl-CoA + CO2 + 2 H+ <=> 2 Oxidized ferredoxin + Pyruvate + CoA (R01196, EC 1.2.7.1). Catalysed by pyruvate-ferredoxin/flavodoxin oxidoreductase: nifJ (DENG_02199), nifJ (DENG_02495). Alternatively: Pyruvate + CoA + Oxidized flavodoxin <=> Acetyl-CoA + CO2 + Reduced flavodoxin (R10866, EC 1.2.8.1). Catalysed by pyruvate-ferredoxin/flavodoxin oxidoreductase: nifJ.
Step 4: Enzyme N6-(dihydrolipoyl)lysine => Enzyme N6-(lipoyl)lysine. Enzyme N6-(dihydrolipoyl)lysine + NAD+ <=> Enzyme N6-(lipoyl)lysine + NADH + H+ (R07618, EC 1.8.1.4). Catalysed by dihydrolipoyl dehydrogenase: dld.

Reaction sequence 4:
Step 1: L-Serine => O-Acetyl-L-serine. L-Serine + Acetyl-CoA <=> O-Acetyl-L-serine + CoA (R00586, EC 2.3.1.30). Catalysed by serine O-acetyltransferase: cysE (DENG_00046).
Step 2: O-Acetyl-L-serine + Hydrogen sulfide => L-Cysteine. O-Acetyl-L-serine + Hydrogen sulfide <=> L-Cysteine + Acetate (R00897, EC 2.5.1.47). Catalysed by cysteine synthase: cysK (DENG_00274), cysK (DENG_01753).

Reaction sequence 5:
Step 1: Acetyl-CoA <=> Acetyl phosphate. Acetyl-CoA + Orthophosphate <=> CoA + Acetyl phosphate (R00230, EC 2.3.1.8). Catalysed by phosphate acetyltransferase: pta (DENG_01006); putative phosphotransacetylase: DENG_01791.
Step 2: Acetyl phosphate <=> Acetate. ATP + Acetate <=> ADP + Acetyl phosphate (R00315, EC 2.7.2.1). Catalysed by acetate kinase: ackA (DENG_02140).

Reaction sequence 6 (genes listed for only part of it):
Step 1: beta-D-Glucose 6-phosphate => D-Glucono-1,5-lactone 6-phosphate. Reaction R02736 (g6pd), as in step 1 of reaction sequence 2. Alternatively: Reaction R10907 (g6pd), as in step 1 of reaction sequence 2.
Step 2: D-Glucono-1,5-lactone 6-phosphate => 6-Phospho-D-gluconate. Reaction R02035 (pgl), as in step 2 of reaction sequence 2.
Step 3: 6-Phospho-D-gluconate => D-Ribulose 5-phosphate. Reaction R01528 (pgd), as in step 3 of reaction sequence 2. Alternatively: Reaction R10221 (pgd), as in step 3 of reaction sequence 2.
Step 4: D-Ribulose 5-phosphate <=> D-Xylulose 5-phosphate (R01529, EC 5.1.3.1). Catalysed by ribulose-phosphate 3-epimerase: rpe (DENG_03004).
Step 5: From the product of step 3: D-Ribulose 5-phosphate <=> D-Ribose 5-phosphate. D-Ribose 5-phosphate <=> D-Ribulose 5-phosphate (R01056, EC 5.3.1.6). Catalysed by ribose 5-phosphate isomerase A: rpiA (DENG_00173).
Step 6: D-Ribose 5-phosphate + D-Xylulose 5-phosphate <=> Sedoheptulose 7-phosphate + D-Glyceraldehyde 3-phosphate. Sedoheptulose 7-phosphate + D-Glyceraldehyde 3-phosphate <=> D-Ribose 5-phosphate + D-Xylulose 5-phosphate (R01641, EC 2.2.1.1). Catalysed by transketolase: tktA (DENG_01749).
Step 7: Sedoheptulose 7-phosphate + D-Glyceraldehyde 3-phosphate <=> D-Erythrose 4-phosphate + D-Fructose 6-phosphate. Reaction R08575. No gene is listed for this step.
Step 8: D-Erythrose 4-phosphate + D-Xylulose 5-phosphate <=> D-Fructose 6-phosphate + D-Glyceraldehyde 3-phosphate. D-Fructose 6-phosphate + D-Glyceraldehyde 3-phosphate <=> D-Erythrose 4-phosphate + D-Xylulose 5-phosphate (R01067, EC 2.2.1.1). Catalysed by transketolase: tktA.
Step 9: D-Fructose 6-phosphate <=> alpha-D-Glucose 6-phosphate. Reaction R13199 (gpi), as in step 2 of reaction sequence 1.
Step 10: alpha-D-Glucose 6-phosphate <=> beta-D-Glucose 6-phosphate (R02739, EC 5.3.1.9). Catalysed by glucose-6-phosphate isomerase: gpi.

Reaction sequence 7 (genes listed for only part of it):
Step 1: D-Gluconic acid => 2-Dehydro-3-deoxy-D-gluconate. Reaction R01538. No gene is listed for this step.
Step 2: 2-Dehydro-3-deoxy-D-gluconate => 2-Dehydro-3-deoxy-6-phospho-D-gluconate. ATP + 2-Dehydro-3-deoxy-D-gluconate <=> ADP + 2-Dehydro-3-deoxy-6-phospho-D-gluconate (R01541, EC 2.7.1.45). Catalysed by 2-dehydro-3-deoxygluconokinase: kdgK (DENG_00413), kdgK (DENG_00885).
Step 3: 2-Dehydro-3-deoxy-6-phospho-D-gluconate <=> D-Glyceraldehyde 3-phosphate + Pyruvate (R05605, EC 4.1.2.14). Catalysed by 2-dehydro-3-deoxyphosphogluconate aldolase / (4S)-4-hydroxy-2-oxoglutarate aldolase: eda (DENG_00412), eda (DENG_00589), eda (DENG_03020).
Step 4: D-Glyceraldehyde 3-phosphate <=> 3-Phospho-D-glyceroyl phosphate. Reaction R01061 (gapdh), as in step 6 of reaction sequence 1.
Step 5: 3-Phospho-D-glyceroyl phosphate <=> 3-Phospho-D-glycerate. Reaction R01512 (pgk), as in step 7 of reaction sequence 1.

Further reactions:
  Acetyl-CoA => Malonyl-CoA. ATP + Acetyl-CoA + HCO3- <=> ADP + Orthophosphate + Malonyl-CoA (R00742, EC 6.4.1.2). Catalysed by acetyl-CoA carboxylase, biotin carboxylase subunit: accC (DENG_02774); acetyl-CoA carboxylase carboxyl transferase subunit alpha: accA (DENG_02771); acetyl-CoA carboxylase carboxyl transferase subunit beta: accD (DENG_02773); acetyl-CoA carboxylase biotin carboxyl carrier protein: accB (DENG_02777).
  (R)-3-Hydroxybutanoyl-CoA <=> Crotonoyl-CoA. (R)-3-Hydroxybutanoyl-CoA <=> Crotonoyl-CoA + H2O (R03027, EC 4.2.1.55). Catalysed by 3-hydroxybutyryl-CoA dehydratase: DENG_02067.
  D-Erythrose 4-phosphate + Glycerone phosphate => Sedoheptulose 1,7-bisphosphate. Sedoheptulose 1,7-bisphosphate <=> Glycerone phosphate + D-Erythrose 4-phosphate (R01829, EC 4.1.2.13). Catalysed by fructose-bisphosphate aldolase, class II: fba.
  Pyruvate => Phosphoenolpyruvate. ATP + Pyruvate + Orthophosphate <=> AMP + Phosphoenolpyruvate + Diphosphate (R00206, EC 2.7.9.1). Catalysed by pyruvate, orthophosphate dikinase: ppdK (DENG_01158).
  Pyruvate => Oxaloacetate. ATP + Pyruvate + HCO3- <=> ADP + Orthophosphate + Oxaloacetate (R00344, EC 6.4.1.1). Catalysed by pyruvate carboxylase: pc (DENG_02415).
  Hydrogen peroxide => Oxygen. 2 Hydrogen peroxide <=> Oxygen + 2 H2O (R00009, EC 1.11.1.6). Catalysed by catalase: cat (DENG_01766).
  Glycine => L-Serine. 5,10-Methylenetetrahydrofolate + Glycine + H2O <=> Tetrahydrofolate + L-Serine (R00945, EC 2.1.2.1). Catalysed by glycine hydroxymethyltransferase: glyA (DENG_02486).
  Glycine => Ammonia. Glycine + Tetrahydrofolate + NAD+ <=> 5,10-Methylenetetrahydrofolate + Ammonia + CO2 + NADH + H+ (R01221, EC 1.4.1.27). Catalysed by dihydrolipoyl dehydrogenase: dld; glycine cleavage system H protein: gcvH (DENG_02470).
  (S)-Malate <=> Pyruvate. (S)-Malate + NAD+ <=> Pyruvate + CO2 + NADH + H+ (R00214, EC 1.1.1.38). Catalysed by malate dehydrogenase (oxaloacetate-decarboxylating): DENG_01350, sfcA (DENG_03208).
  Formate + Tetrahydrofolate => 10-Formyltetrahydrofolate. Tetrahydrofolate + Formate + ATP <=> ADP + Orthophosphate + 10-Formyltetrahydrofolate (R00943, EC 6.3.4.3). Catalysed by formate--tetrahydrofolate ligase: fhs (DENG_01904).
  10-Formyltetrahydrofolate => 5,10-Methenyltetrahydrofolate. 5,10-Methenyltetrahydrofolate + H2O <=> 10-Formyltetrahydrofolate + H+ (R01655, EC 3.5.4.9). Catalysed by methylenetetrahydrofolate dehydrogenase (NADP+) / methenyltetrahydrofolate cyclohydrolase: folD (DENG_01109).
  5,10-Methenyltetrahydrofolate => 5,10-Methylenetetrahydrofolate. 5,10-Methylenetetrahydrofolate + NADP+ <=> 5,10-Methenyltetrahydrofolate + NADPH (R01220, EC 1.5.1.5). Catalysed by methylenetetrahydrofolate dehydrogenase (NADP+) / methenyltetrahydrofolate cyclohydrolase: folD.
  3-Oxopropanoate => Acetyl-CoA. 3-Oxopropanoate + CoA + NAD+ <=> Acetyl-CoA + CO2 + NADH + H+ (R00705, EC 1.2.1.18, 1.2.1.27). Catalysed by malonate-semialdehyde dehydrogenase (acetylating) / methylmalonate-semialdehyde dehydrogenase: mmsA (DENG_02298).
  3-Oxopropanoate => Acetyl-CoA. 3-Oxopropanoate + CoA + NADP+ <=> Acetyl-CoA + CO2 + NADPH + H+ (R00706, EC 1.2.1.18). Catalysed by malonate-semialdehyde dehydrogenase (acetylating) / methylmalonate-semialdehyde dehydrogenase: mmsA.
  Dihydrolipoylprotein => Lipoylprotein. Dihydrolipoylprotein + NAD+ <=> Lipoylprotein + NADH + H+ (R03815, EC 1.8.1.4). Catalysed by dihydrolipoyl dehydrogenase: dld.
  D-Ribose 5-phosphate <=> 5-Phospho-alpha-D-ribose 1-diphosphate. ATP + D-Ribose 5-phosphate <=> AMP + 5-Phospho-alpha-D-ribose 1-diphosphate (R01049, EC 2.7.6.1). Catalysed by ribose-phosphate pyrophosphokinase: prps (DENG_02175), prps (DENG_03054).
  2-Oxoglutarate => Succinyl-CoA. 2-Oxoglutarate + CoA + NAD+ <=> Succinyl-CoA + CO2 + NADH + H+ (R08549, EC 1.2.1.105). Catalysed by dihydrolipoyl dehydrogenase: dld.
  alpha-D-Glucose 6-phosphate <=> beta-D-Fructose 6-phosphate (R02740, EC 5.3.1.9). Catalysed by glucose-6-phosphate isomerase: gpi.
  L-Serine => Ammonia + Pyruvate. L-Serine <=> Pyruvate + Ammonia (R00220, EC 4.3.1.17). Catalysed by L-serine dehydratase: sdaA (DENG_00101), sdaA (DENG_00102), sdaA (DENG_02661), sdaA (DENG_02662).
  Ammonia => Carbamoyl phosphate. ATP + Ammonia + HCO3- <=> ADP + Carbamoyl phosphate + H2O (R00150, EC 2.7.2.2). Catalysed by carbamate kinase: arcC (DENG_00109), arcC (DENG_00374), arcC (DENG_00785), arcC (DENG_02513).
  D-Gluconic acid => 6-Phospho-D-gluconate. ATP + D-Gluconic acid <=> ADP + 6-Phospho-D-gluconate (R01737, EC 2.7.1.12). Catalysed by gluconokinase: gntK (DENG_03120).

Name of this pathway: Carbon metabolism - Enterococcus faecalis DENG1
KEGG pathway efn01200
Class: Pathway map

Modules complete in this genome:
  Cysteine biosynthesis, serine => cysteine (M00021)
  Glycolysis, core module involving three-carbon compounds (M00002)
  PRPP biosynthesis, ribose-5P => PRPP (M00005)
  Pentose phosphate pathway, oxidative phase, glucose-6P => ribulose-5P (M00006)
  Glycolysis (Embden-Meyerhof pathway), glucose => pyruvate (M00001)
  Phosphate acetyltransferase-acetate kinase pathway, acetyl-CoA => acetate (M00579)
  Pyruvate oxidation, pyruvate => acetyl-CoA (M00307)
